Coenzymes and prosthetic groups in an organism or community that the file does not name
Subsystem of lane122s000521_bin.1.s (franciscozorrilla/soil_auxo), a genome-scale metabolic model of an organism or community that the file does not name. It holds 6 reactions and 7 genes.
The model file names no subsystems; reactions are grouped by the subsystem or pathway that their identifiers have in BiGG, VMH, KEGG or MetaCyc, so a group may be only a fragment of its pathway.

reaction | equation | compartment | EC | gene rule | PMID
4 amino 5 hydroxymethyl 2 methylpyrimidine synthetase | 5-amino-1-(5-phospho-D-ribosyl)imidazole + H2O → 4-Amino-5-hydroxymethyl-2-methylpyrimidine + Glycolaldehyde + 0.5 O2 + Phosphate | cytosol | - | NODE_12_length_155281_cov_115_950729_7 | -
Biotin synthase | Dethiobiotin + 2 Sulfur → Biotin + Hydrogen sulfide | cytosol | 2.8.1.6 | NODE_4_length_366559_cov_109_456336_104 | -
Heme B synthesis reaction | Fe2+ + Protoporphyrin → 2 H+ + Protoheme | cytosol | 4.99.1.1 | NODE_1_length_1184269_cov_106_342662_207 | -
Uroporphyrinogen methyltransferase | 2 S-Adenosyl-L-methionine + Uroporphyrinogen III → 2 S-Adenosyl-L-homocysteine + 2 H+ + Dihydrosirohydrochlorin | cytosol | 2.1.1.107 | NODE_1_length_1184269_cov_106_342662_1190 or NODE_1_length_1184269_cov_106_342662_538 | -
Sirohydrochlorin dehydrogenase  NAD | Nicotinamide adenine dinucleotide + Dihydrosirohydrochlorin → H+ + Nicotinamide adenine dinucleotide - reduced + Sirohydrochlorin | cytosol | 1.3.1.76 | NODE_1_length_1184269_cov_106_342662_540 | -
Sirohydrochlorin ferrochetalase | Fe2+ + Sirohydrochlorin → 2 H+ + Siroheme | cytosol | 4.99.1.4 | NODE_1_length_1184269_cov_106_342662_539 | -